One subsystem of filtered-Reactions.tbl (DriesClose/Validation-PaRMMoSaHN), a genome-scale metabolic model of an organism or community that the file does not name: 3 reactions and 2 genes.

- H2O + UDP-N-acetylglucosamine → UDP + N-Acetyl-D-mannosamine in the cytosol. UDP-N-acetyl-D-glucosamine 2-epimerase (EC 5.1.3.14), encoded by BCPNCO_14710 or BCPNCO_15645.
- UDP-N-acetylglucosamine ⇌ UDP-N-acetyl-D-mannosamine in the cytosol. UDP-N-acetyl-D-glucosamine 2-epimerase (EC 5.1.3.14), encoded by BCPNCO_14710 or BCPNCO_15645.
- H2O + UDP-N-acetyl-D-mannosamine → UDP + N-Acetyl-D-mannosamine in the cytosol. N-acetyl-D-mannosamine N-acetylmannosaminohydrolase (EC 5.1.3.14), encoded by BCPNCO_14710 or BCPNCO_15645.

Genes: BCPNCO_14710, BCPNCO_15645

Subsystem: UDP-N-acetyl-alpha-D-mannosaminouronate biosynthesis